Thiamine (vitamin B1) metabolism in Saccharomyces cerevisiae S288C
Subsystem of iFF708 (TelmaAfonso/DeYeast), a genome-scale metabolic model of Saccharomyces cerevisiae S288C. It holds 16 reactions and 5 genes.

1. ThiC protein
   5-amino-1-(5-phospho-D-ribosyl)imidazole_C8H14N3O7P → 4-amino-5-hydroxymethyl-2-methylpyrimidine_C6H9N3O  (cytosol)

2. Thiamine biosynthesis protein THI22
   ATP_C10H16N5O13P3 + 4-amino-5-hydroxymethyl-2-methylpyrimidine_C6H9N3O → 4-amino-2-methyl-5-phosphomethylpyrimidine_C6H10N3O4P + ADP_C10H15N5O10P2  (cytosol)
   Genes: THI22

3. Phosphomethylpyrimidine kinase THI20, EC 2.7.4.7
   ATP_C10H16N5O13P3 + 4-amino-2-methyl-5-phosphomethylpyrimidine_C6H10N3O4P → 4-amino-2-methyl-5-diphosphomethylpyrimidine_C6H11N3O7P2 + ADP_C10H15N5O10P2  (cytosol)
   Genes: THI20

4. Thiamin phosphate kinase, EC 2.7.4.16
   ATP_C10H16N5O13P3 + thiamin monophosphate_C12H17N4O4PS ⇌ ADP_C10H15N5O10P2 + thiamin diphosphate_C12H18N4O7P2S  (cytosol)

5. Thiamine pyrophosphokinase, EC 2.7.6.2
   ATP_C10H16N5O13P3 + thiamin diphosphate_C12H18N4O7P2S → thiamin triphosphate_C12H19N4O10P3S + ADP_C10H15N5O10P2  (cytosol)
   Genes: THI80

6. Thiamine-phosphate pyrophosphorylase, EC 2.5.1.3
   4-amino-2-methyl-5-diphosphomethylpyrimidine_C6H11N3O7P2 + 4-methyl-5-(2-phosphoethyl)-thiazole_C6H10NO4PS → diphosphate_H4O7P2 + thiamin monophosphate_C12H17N4O4PS  (cytosol)
   Genes: THI6

7. (DL)-glycerol-3-phosphatase 2, EC 3.1.3.-
   thiamin monophosphate_C12H17N4O4PS → phosphate_H3O4P + thiamin_C12H17N4OS  (cytosol)

8. Thiamine pyrophosphokinase, EC 2.7.6.2
   ATP_C10H16N5O13P3 + thiamin_C12H17N4OS → AMP_C10H14N5O7P + thiamin diphosphate_C12H18N4O7P2S  (cytosol)
   Genes: THI80

9. Phosphomethylpyrimidine kinase THI21, EC 2.7.4.7
   ATP_C10H16N5O13P3 + 4-amino-5-hydroxymethyl-2-methylpyrimidine_C6H9N3O → 4-amino-2-methyl-5-phosphomethylpyrimidine_C6H10N3O4P + ADP_C10H15N5O10P2  (cytosol)
   Genes: THI21

10. Phosphomethylpyrimidine kinase THI20, EC 2.7.4.7
   ATP_C10H16N5O13P3 + 4-amino-5-hydroxymethyl-2-methylpyrimidine_C6H9N3O → 4-amino-2-methyl-5-phosphomethylpyrimidine_C6H10N3O4P + ADP_C10H15N5O10P2  (cytosol)
   Genes: THI20

11. Hypothetical enzyme
   D-glyceraldehyde 3-phosphate_C3H7O6P + pyruvate_C3H4O3 → phosphate_H3O4P + 1-deoxy-D-threo-2-pentulose_C5H10O5  (cytosol)

12. ThiF protein
   L-tyrosine_C9H11NO3 + L-cysteine_C3H7NO2S + 1-deoxy-D-threo-2-pentulose_C5H10O5 → 5-(2-hydroxyethyl)-4-methylthiazole_C6H9NOS + CO2_CO2 + p-methylolphenol_C7H8O2  (cytosol)

13. Hydroxyethylthiazole kinase, EC 2.7.1.50
   ATP_C10H16N5O13P3 + 5-(2-hydroxyethyl)-4-methylthiazole_C6H9NOS → 4-methyl-5-(2-phosphoethyl)-thiazole_C6H10NO4PS + ADP_C10H15N5O10P2  (cytosol)
   Genes: THI6

14. ThiE protein
   L-tyrosine_C9H11NO3 + L-cysteine_C3H7NO2S + 1-deoxy-D-threo-2-pentulose_C5H10O5 → 5-(2-hydroxyethyl)-4-methylthiazole_C6H9NOS + CO2_CO2 + p-methylolphenol_C7H8O2  (cytosol)

15. ThiG protein
   L-tyrosine_C9H11NO3 + L-cysteine_C3H7NO2S + 1-deoxy-D-threo-2-pentulose_C5H10O5 → 5-(2-hydroxyethyl)-4-methylthiazole_C6H9NOS + CO2_CO2 + p-methylolphenol_C7H8O2  (cytosol)

16. ThiH protein
   L-tyrosine_C9H11NO3 + L-cysteine_C3H7NO2S + 1-deoxy-D-threo-2-pentulose_C5H10O5 → 5-(2-hydroxyethyl)-4-methylthiazole_C6H9NOS + CO2_CO2 + p-methylolphenol_C7H8O2  (cytosol)